C_beijerinckii_13821 (DriesClose/Validation-PaRMMoSaHN): THIAZOLE-SYN-GS1
Organism: an organism or community that the file does not name
5 reactions and 9 genes.

1. 1-Deoxy-D-xylulose-5-phosphate pyruvate-lyase (carboxylating) (rxn03909_c0), EC 2.2.1.7, 4.1.3.37
   H+ + Pyruvate + Glyceraldehyde3-phosphate → CO2 + 1-deoxy-D-xylulose5-phosphate  (cytosol)
   Genes: EGBHEG_22070

2. thiazole synthase (rxn27289_c0), EC 2.8.1.10
   1-deoxy-D-xylulose5-phosphate + C-terminal Gly-NH-CH(2)-C(O)SH residue + Iminoglycine → 2 H2O + (2R,5Z)-4-methyl-5-[2-(phosphonatooxy)ethylidene]-2,5-dihydro-1,3-thiazole-2-carboxylate + C-terminal Gly-Gly residue  (cytosol)
   Genes: EGBHEG_21490

3. 2-iminoacetate synthase (rxn90017_c0), EC 4.1.99.19
   NADPH + S-Adenosyl-L-methionine + L-Tyrosine → H+ + NADP + L-Methionine + p-Cresol + 5'-Deoxyadenosine + Iminoglycine  (cytosol)
   Genes: EGBHEG_09095 or EGBHEG_21495

4. RXN-9787 (rxn25837_c0), EC 2.8.1.7
   L-Cysteine + a [ThiI sulfur-carrier protein]-L-cysteine → L-Alanine + a ThiI persulfide  (cytosol)
   Genes: EGBHEG_00500 or EGBHEG_11855 or EGBHEG_19155 or EGBHEG_20255 or EGBHEG_25870

5. RXN-9788 (rxn25838_c0), EC 2.8.1.7
   2 Reducedferredoxin + a ThiI persulfide + Adenylated-ThiS-Proteins → AMP + 2 Oxidizedferredoxin + a [ThiI sulfur-carrier protein]-L-cysteine + C-terminal Gly-NH-CH(2)-C(O)SH residue  (cytosol)
   Genes: EGBHEG_00500 or EGBHEG_11855 or EGBHEG_19155 or EGBHEG_20255 or EGBHEG_25870

Genes: EGBHEG_22070, EGBHEG_00500, EGBHEG_11855, EGBHEG_19155, EGBHEG_20255, EGBHEG_25870, EGBHEG_21490, EGBHEG_09095, EGBHEG_21495